quinate degradation I in Pseudomonas putida KT2440
Subsystem of RA7 (SystemsBioinformatics/pub-data), a genome-scale metabolic model of Pseudomonas putida KT2440. It holds 3 reactions and 5 genes.

1. quinate dehydrogenase (1.1.99.25-RXN), EC 1.1.5.8
   L-quinate + Quinones => 3-dehydroquinate + Reduced-Quinones  (system)
   Genes: PP_3569

2. dehydroquinate dehydratase;3-dehydroquinate dehydratase (3-DEHYDROQUINATE-DEHYDRATASE-RXN), EC 4.2.1.10
   3-dehydroquinate <=> 3-dehydroshikimate + H2O  (system)
   Genes: PP_0560 or PP_2407 or PP_3003

3. 3-dehydroshikimate dehydratase (DHSHIKIMATE-DEHYDRO-RXN), EC 4.2.1.118
   3-dehydroshikimate => protocatechuate + H2O  (system)
   Genes: PP_2554

Genes: PP_2554, PP_0560, PP_2407, PP_3003, PP_3569